FNEF8-bin_6_1 (celawson87/reverseEcology): Aminobenzoate degradation
Organism: an organism or community that the file does not name
4 reactions and 5 genes.
The model file names no subsystems; reactions are grouped by the subsystem or pathway that their identifiers have in BiGG, VMH, KEGG or MetaCyc, so a group may be only a fragment of its pathway.

1. 4-Nitrophenyl phosphate phosphohydrolase (rxn02166_c), EC 3.1.3.1, 3.1.3.2, 3.1.3.41
   H2O + 4-Nitrophenyl phosphate → Phosphate + PNP  (cytosol)
   Genes: FNEF8-bin_6_._genome_._CDS_._3582 or FNEF8-bin_6_._genome_._CDS_._4558

2. 4 hydroxybenzoate carboxy lyase phenol forming (rxn00921_c), EC 4.1.1.61
   H+ + 4-Hydroxybenzoate ⇌ CO2 + Phenol  (cytosol)
   Genes: FNEF8-bin_6_._genome_._CDS_._4375

3. benzoylformate carboxy lyase benzaldehyde forming (rxn01294_c), EC 4.1.1.7
   H+ + Benzoylformate ⇌ CO2 + Benzaldehyde  (cytosol)
   Genes: FNEF8-bin_6_._genome_._CDS_._3612 or FNEF8-bin_6_._genome_._CDS_._4334

4. 4-Hydroxybenzoylformate carboxy-lyase (rxn01933_c), EC 4.1.1.7
   H+ + 4-Hydroxybenzoylformate ⇌ CO2 + p-Hydroxybenzaldehyde  (cytosol)
   Genes: FNEF8-bin_6_._genome_._CDS_._4334 or FNEF8-bin_6_._genome_._CDS_._3612

Genes: FNEF8-bin_6_._genome_._CDS_._3582, FNEF8-bin_6_._genome_._CDS_._4558, FNEF8-bin_6_._genome_._CDS_._4375, FNEF8-bin_6_._genome_._CDS_._3612, FNEF8-bin_6_._genome_._CDS_._4334